Lactobacillus acidophilus DSM 20079 = JCM 1132 = NBRC 13951 (Tjmoutinho/Lactobacillus): Lysine biosynthesis
Organism: Lactobacillus acidophilus DSM 20079 = JCM 1132 = NBRC 13951 = CIP 76.13
7 reactions and 4 genes.
The model file names no subsystems; reactions are grouped by the subsystem or pathway that their identifiers have in BiGG, VMH, KEGG or MetaCyc, so a group may be only a fragment of its pathway.

reaction | equation | compartment | EC | gene rule | PMID
rxn01972_c: N6-Acetyl-LL-2,6-diaminoheptanedioate amidohydrolase | H2O + N-acetyl-LL-2,6-diaminopimelate <-> Acetate + LL-2,6-Diaminopimelate | cytosol | 3.5.1.47 | 1423717_._3_._peg_._231 | -
rxn01974_c: LL-2,6-Diaminoheptanedioate 2-epimerase | LL-2,6-Diaminopimelate <-> meso-2,6-Diaminopimelate | cytosol | 5.1.1.7 | 1423717_._3_._peg_._227 | -
rxn00313_c: meso-2,6-diaminoheptanedioate carboxy-lyase (L-lysine-forming) | H+ + meso-2,6-Diaminopimelate -> CO2 + L-Lysine | cytosol | 4.1.1.20 | 1423717_._3_._peg_._229 | -
rxn02011_c: UDP-N-acetylmuramoyl-L-alanyl-D-glutamate:(L)-meso-2,6-diaminoheptanedioate gamma-ligase (ADP-forming) | ATP + meso-2,6-Diaminopimelate + UDP-N-acetylmuramoyl-L-alanyl-D-glutamate -> ADP + Phosphate + H+ + UDP-N-acetylmuramoyl-L-alanyl-D-gamma-glutamyl-meso-2-6-diaminopimelate | cytosol | 6.3.2.13 | - | -
rxn03164_c: UDP-N-acetylmuramoyl-L-alanyl-D-glutamyl-meso-2,6-diaminoheptanedioate:D-alanyl-D-alanine ligase(ADP-forming) | ATP + Ala-Ala + UDP-N-acetylmuramoyl-L-alanyl-D-gamma-glutamyl-meso-2-6-diaminopimelate -> ADP + Phosphate + H+ + UDP-N-acetylmuramoyl-L-alanyl-D-glutamyl-6-carboxy-L-lysyl-D-alanyl- D-alanine | cytosol | 6.3.2.10, 6.3.2.15 | - | -
rxn03012_c: rxn03012 | L-2-Amino-6-oxopimelate -> H2O + H+ + tetrahydrodipicolinate | cytosol | 3.5.99.- | - | -
rxn03030_c: Acetyl-CoA:L-2,3,4,5-tetrahydrodipicolinate N2-acetyltransferase | H2O + Acetyl-CoA + tetrahydrodipicolinate <-> CoA + L-2-Acetamido-6-oxopimelate | cytosol | 2.3.1.89 | 1423717_._3_._peg_._230 | -

Genes: 1423717_._3_._peg_._230, 1423717_._3_._peg_._227, 1423717_._3_._peg_._231, 1423717_._3_._peg_._229